One subsystem of LPL_AU2 (Devlin-Moyer/macaw), a genome-scale metabolic model of Lactiplantibacillus plantarum WCFS1: 20 reactions and 13 genes.

1. D-alanine-D-alanine ligase (reversible), EC 6.3.2.4
   2 D-Alanine + ATP C10H12N5O13P3 ⇌ ADP C10H12N5O10P2 + D-Alanyl-D-alanine + H+ + Phosphate  (cytosol)
   Genes: lp_2345

2. UDP-N-acetylmuramoyl-L-alanyl-D-glutamyl-L-lysyl-D-alanyl-D-alanine synthetase (gamma-glutamate), EC 6.3.2.10
   UDP-N-acetylmuramoyl-L-alanyl-gamma-D-glutamyl-L-lysine + D-Alanyl-D-alanine + ATP C10H12N5O13P3 → ADP C10H12N5O10P2 + Phosphate + UDP-N-acetylmuramoyl-L-alanyl-gamma-D-glutamyl-L-lysyl-D-alanyl-D-alanine  (cytosol)
   Genes: lp_0518

3. Phospho-N-acetylmuramoyl-pentapeptide-transferase (gamma-glutamate), EC 2.7.8.13
   Undecaprenyl phosphate + UDP-N-acetylmuramoyl-L-alanyl-gamma-D-glutamyl-L-lysyl-D-alanyl-D-alanine → Undecaprenyl-diphospho-N-acetylmuramoyl-L-alanyl-gamma-D-glutamyl-L-lysyl-D-alanyl-D-alanine + UMP C9H11N2O9P  (cytosol)
   Genes: lp_2199

4. UDP-N-acetylglucosamine-N-acetylmuramyl-(pentapeptide)pyrophosphoryl-undecaprenol N-acetylglucosamine transferase, EC 2.4.1.227
   UDP-N-acetyl-D-glucosamine + Undecaprenyl-diphospho-N-acetylmuramoyl-L-alanyl-gamma-D-glutamyl-L-lysyl-D-alanyl-D-alanine → H+ + UDP C9H11N2O12P2 + Undecaprenyl-diphospho-N-acetylmuramoyl-(N-acetylglucosamine)-L-alanyl-gamma-D-glutamyl-L-lysyl-D-alanyl-D-alanine  (cytosol)
   Genes: lp_2196

5. UDP-N-acetylmuramoyl-L-alanyl-D-glutamyl-meso-2,6-diaminopimeloyl-D-alanyl-D-alanine synthetase, EC 6.3.2.10
   D-Alanyl-D-alanine + UDP-N-acetylmuramoyl-L-alanyl-D-gamma-glutamyl-meso-2,6-diaminopimelate + ATP C10H12N5O13P3 → H+ + Phosphate + ADP C10H12N5O10P2 + UDP-N-acetylmuramoyl-L-alanyl-D-glutamyl-meso-2,6-diaminopimeloyl-D-alanyl-D-alanine  (cytosol)
   Genes: lp_0518

6. Phospho-N-acetylmuramoyl-pentapeptide-transferase (meso-2,6-diaminopimelate), EC 2.7.8.13
   UDP-N-acetylmuramoyl-L-alanyl-D-glutamyl-meso-2,6-diaminopimeloyl-D-alanyl-D-alanine + Undecaprenyl phosphate → UMP C9H11N2O9P + Undecaprenyl-diphospho-N-acetylmuramoyl-L-alanyl-D-glutamyl-meso-2,6-diaminopimeloyl-D-alanyl-D-alanine  (cytosol)
   Genes: lp_2199

7. UDP-N-acetylglucosamine-N-acetylmuramyl-(pentapeptide)pyrophosphoryl-undecaprenol N-acetylglucosamine transferase, EC 2.4.1.227
   UDP-N-acetyl-D-glucosamine + Undecaprenyl-diphospho-N-acetylmuramoyl-L-alanyl-D-glutamyl-meso-2,6-diaminopimeloyl-D-alanyl-D-alanine → Undecaprenyl-diphospho-N-acetylmuramoyl-(N-acetylglucosamine)-L-ala-D-glu-meso-2,6-diaminopimeloyl-D-ala-D-ala + H+ + UDP C9H11N2O12P2  (cytosol)
   Genes: lp_2196

8. UDP N acetylmuramoyl L alanyl D glutamyl L lysyl D alanyl D alanine synthetase alpha glutamate, EC 6.3.2.10
   D-Alanyl-D-alanine + ATP C10H12N5O13P3 + UDP-N-acetylmuramoyl-L-alanyl-D-glutamyl-L-lysine → Phosphate + UDP-N-acetylmuramoyl-L-alanyl-D-glutamyl-L-lysyl-D-alanyl-D-alanine + ADP C10H12N5O10P2  (cytosol)
   Genes: lp_0518

9. Phospho N acetylmuramoyl pentapeptide transferase alpha glutamate, EC 2.7.8.13
   UDP-N-acetylmuramoyl-L-alanyl-D-glutamyl-L-lysyl-D-alanyl-D-alanine + Undecaprenyl phosphate → UMP C9H11N2O9P + Undecaprenyl-diphospho-N-acetylmuramoyl-L-alanyl-D-glutamyl-L-lysyl-D-alanyl-D-alanine  (cytosol)
   Genes: lp_2199

10. UDP N acetylglucosamine N acetylmuramyl pentapeptide pyrophosphoryl undecaprenol N acetylglucosamine transferase, EC 2.4.1.227
   UDP-N-acetyl-D-glucosamine + Undecaprenyl-diphospho-N-acetylmuramoyl-L-alanyl-D-glutamyl-L-lysyl-D-alanyl-D-alanine → H+ + UDP C9H11N2O12P2 + Undecaprenyl-diphospho-N-acetylmuramoyl-(N-acetylglucosamine)-L-alanyl-D-glutamyl-L-lysyl-D-alanyl-D-alanine  (cytosol)
   Genes: lp_2196

11. Murein D,D-carboxypeptidase (murein5p5p) (periplasm), EC 3.4.16.4
   H2O + Two linked disacharide pentapeptide murein units (uncrosslinked, middle of chain) → D-Alanine + Two linked disacharide pentapeptide and tetrapeptide murein units (uncrosslinked, middle of chain)  (extracellular)
   Genes: (lp_3189) or (lp_1278)

12. Murein D,D-carboxypeptidase (murein5p4p) (periplasm), EC 3.4.16.4
   Two linked disacharide pentapeptide and tetrapeptide murein units (uncrosslinked, middle of chain) + H2O → D-Alanine + Two linked disacharide tetrapeptide murein units (uncrosslinked, middle of chain)  (extracellular)
   Genes: (lp_3189) or (lp_1278)

13. Murein D,D-carboxypeptidase (murein5px4p) (periplasm), EC 3.4.16.4
   H2O + Two disacharide linked murein units, pentapeptide crosslinked tetrapeptide (A2pm->D-ala) (middle of chain) → D-Alanine + Two disacharide linked murein units, tetrapeptide corsslinked tetrapeptide (A2pm->D-ala) (middle of chain)  (extracellular)
   Genes: (lp_3189) or (lp_1278)

14. Murein D,D-carboxypeptidase (murein5px4px4p) (periplasm), EC 3.4.16.4
   H2O + Three disacharide linked murein units (pentapeptide crosslinked tetrapeptide (A2pm->D-ala) tetrapeptide corsslinked tetrapeptide (A2pm->D-ala)) (middle of chain) → Three disacharide linked murein units (tetrapeptide crosslinked tetrapeptide (A2pm->D-ala) & tetrapeptide corsslinked tetrapeptide (A2pm->D-ala)) (middle of chain) + D-Alanine  (extracellular)
   Genes: (lp_3189) or (lp_1278)

15. Murein D,D-carboxypeptidase (murein5p3p) (periplasm), EC 3.4.16.4
   H2O + Two linked disacharide pentapeptide and tripeptide murein units (uncrosslinked, middle of chain) → D-Alanine + Two linked disacharide tetrapeptide and tripeptide murein units (uncrosslinked, middle of chain)  (extracellular)
   Genes: (lp_3189) or (lp_1278)

16. UDP-N-acetylglucosamine 1-carboxyvinyltransferase, EC 2.5.1.7
   UDP-N-acetyl-D-glucosamine + Phosphoenolpyruvate → UDP-N-acetyl-3-O-(1-carboxyvinyl)-D-glucosamine + Phosphate  (cytosol)
   Genes: (lp_2361) or (lp_0510)

17. UDP-N-acetylenolpyruvoylglucosamine reductase, EC 1.3.1.98
   H+ + UDP-N-acetyl-3-O-(1-carboxyvinyl)-D-glucosamine + Nicotinamide adenine dinucleotide phosphate - reduced → Nicotinamide adenine dinucleotide phosphate + UDP-N-acetylmuramate  (cytosol)
   Genes: lp_0814

18. UDP-N-acetylmuramoyl-L-alanine synthetase, EC 6.3.2.8
   L-Alanine + ATP C10H12N5O13P3 + UDP-N-acetylmuramate → Phosphate + ADP C10H12N5O10P2 + H+ + UDP-N-acetylmuramoyl-L-alanine  (cytosol)
   Genes: lp_1462

19. UDP-N-acetylmuramoyl-L-alanyl-D-glutamate synthetase, EC 6.3.2.9
   UDP-N-acetylmuramoyl-L-alanine + ATP C10H12N5O13P3 + D-Glutamate → ADP C10H12N5O10P2 + Phosphate + UDP-N-acetylmuramoyl-L-alanyl-D-glutamate + H+  (cytosol)
   Genes: lp_2197

20. UDP-N-acetylmuramoyl-L-alanyl-D-glutamyl-meso-2,6-diaminopimelate synthetase, EC 6.3.2.13
   Meso-2,6-Diaminoheptanedioate + ATP C10H12N5O13P3 + UDP-N-acetylmuramoyl-L-alanyl-D-glutamate → H+ + Phosphate + UDP-N-acetylmuramoyl-L-alanyl-D-gamma-glutamyl-meso-2,6-diaminopimelate + ADP C10H12N5O10P2  (cytosol)
   Genes: (lp_2380) or (lp_0977)

Genes: lp_2196, lp_0518, lp_2197, lp_0814, lp_2345, lp_3189, lp_1278, lp_2199, lp_2380, lp_0977, lp_1462, lp_2361, lp_0510

Subsystem: map00550